MEintmetabat6647Balanced (celawson87/reverseEcology): Purine conversions|pyrimidine conversions
Organism: an organism or community that the file does not name
9 reactions and 1 gene.

1. ATP:nucleoside-diphosphate phosphatransferase, EC 2.7.4.6
   ATP + dUDP <=> ADP + dUTP  (cytoplasm)
   Genes: kb|g.236123.CDS.346

2. ATP:nucleoside-diphosphate phosphatransferase, EC 2.7.4.6
   ATP + UDP <=> ADP + UTP  (cytoplasm)
   Genes: kb|g.236123.CDS.346

3. ATP:nucleoside-diphosphate phosphatransferase, EC 2.7.4.6
   ATP + dADP <=> ADP + dATP  (cytoplasm)
   Genes: kb|g.236123.CDS.346

4. ATP:nucleoside-diphosphate phosphatransferase, EC 2.7.4.6
   ATP + CDP <=> ADP + CTP  (cytoplasm)
   Genes: kb|g.236123.CDS.346

5. ATP:nucleoside-diphosphate phosphatransferase, EC 2.7.4.6
   ATP + dCDP <=> ADP + dCTP  (cytoplasm)
   Genes: kb|g.236123.CDS.346

6. ATP:nucleoside-diphosphate phosphatransferase, EC 2.7.4.6
   ATP + IDP <=> ADP + ITP  (cytoplasm)
   Genes: kb|g.236123.CDS.346

7. ATP:nucleoside-diphosphate phosphatransferase, EC 2.7.4.6
   ATP + dTDP <=> ADP + TTP  (cytoplasm)
   Genes: kb|g.236123.CDS.346

8. ATP:nucleoside-diphosphate phosphatransferase, EC 2.7.4.6
   ATP + dGDP <=> ADP + dGTP  (cytoplasm)
   Genes: kb|g.236123.CDS.346

9. ATP:nucleoside-diphosphate phosphatransferase, EC 2.7.4.6
   ATP + GDP <=> ADP + GTP  (cytoplasm)
   Genes: kb|g.236123.CDS.346